AGORA2 Staphylococcus aureus PM1: Cell wall biosynthesis
Organism: Staphylococcus aureus PM1
74 reactions and 31 genes.

- N-Acetyl-beta-D-mannosaminyl-1,4-N-acetyl-D- glucosaminyldiphosphoundecaprenol + 45 CDPglycerol <-> 45 CMP + 45 H+ + Prenol-45n teichoic acid in the cytosol. CDP-glycerol polyglycerophosphate glycerophosphotransferase, encoded by unknown gene and SAPM1_RS09125. MetaNetX MNXR28650.
- 45 D-alanine + 45 ATP + Prenol-45n teichoic acid -> 45 AMP + 45 H2O + 45 Diphosphate + Prenol-45n teichoic acid-alanine substituted in the cytosol. D-alanine-polyphosphoribitol ligase, encoded by SAPM1_RS03925 and SAPM1_RS03940 and SAPM1_RS03930 and SAPM1_RS03935. MetaNetX MNXR28649.
- Peptidoglycan polymer (n-1 subunits) + Prenol-45n teichoic acid-alanine substituted <-> glycerol teichoic acid (n=45), linked, D-ala substituted + Undecaprenyl phosphate in the cytosol. Teichoic acid D-alanine substituted export, encoded by (SAPM1_RS09130 or SAPM1_RS00510) and (SAPM1_RS09135 or SAPM1_RS00515). MetaNetX MNXR28654.
- UDP-N-acetyl-alpha-D-glucosamine(2-) + Undecaprenyl phosphate -> UMP + Undecaprenyl diphospho N-acetyl-glucosamine in the cytosol. UDP-N-acetylglucosamine:undecaprenylphosphate N-acetylglucosamine -1-phosphate transferase (EC 2.7.8.33), encoded by SAPM1_RS10855. MetaNetX MNXR81467.
- H2O + 30 UDP-N-acetyl-D-galactosamine(2-) + 30 UDPglucose <-> minor teichoic acid (acetylgalactosamine glucose phosphate, n=30) + 30 UDP + 30 UMP in the cytosol. Minor teichoic acid synthesis (n=30), no gene assigned. MetaNetX MNXR84311.
- 45 UDP-N-acetyl-D-galactosamine(2-) + 45 UDP-D-glucuronate <-> 45 H+ + teichuronic acid (GlcA + GalNac, 45 repeating unit) + 45 UDP + 45 UMP in the cytosol. teichuronic acid n=45 unlinked GalNAc-GlcA repeated, encoded by unknown genes and SAPM1_RS12590. MetaNetX MNXR67395.
- UDP-N-acetylmuramoyl-L-alanyl-gamma-D-glutamyl-L-lysyl-D-alanyl-D-alanine + Undecaprenyl phosphate -> Undecaprenyl-diphospho-N-acetylmuramoyl-L-alanyl-gamma-D-glutamyl-L-lysyl-D-alanyl-D-alanine + UMP in the cytosol. phospho-N-acetylmuramoyl-pentapeptide-transferase (gamma-glutamate) (EC 2.7.8.13), encoded by SAPM1_RS07500. MetaNetX MNXR55822.
- Undecaprenyl-diphospho-N-acetylmuramoyl-L-alanyl-gamma-D-glutamyl-L-lysyl-D-alanyl-D-alanine + UDP-N-acetyl-alpha-D-glucosamine(2-) -> H+ + Undecaprenyl-diphospho-N-acetylmuramoyl-(N-acetylglucosamine)-L-alanyl-gamma-D-glutamyl-L-lysyl-D-alanyl-D-alanine + UDP in the cytosol. UDP-N-acetylglucosamine-N-acetylmuramyl-(pentapeptide)pyrophosphoryl-undecaprenol N-acetylglucosamine transferase (EC 2.4.1.227), encoded by SAPM1_RS06265. MetaNetX MNXR55984.
- ATP + Ammonium + Undecaprenyl-diphospho-N-acetylmuramoyl-(N-acetylglucosamine)-L-alanyl-gamma-D-glutamyl-L-lysyl-D-alanyl-D-alanine -> ADP + H+ + phosphate + Undecaprenyl-diphospho-N-acetylmuramoyl-(N-acetylglucosamine)-L-alanyl-D-isoglutaminyl-L-lysyl-D-alanyl-D-alanine in the cytosol. glutamine synthetase (uaaGgla) (EC 6.3.1.2), encoded by SAPM1_RS06855. MetaNetX MNXR83020.
- Undecaprenyl phosphate + UDP-N-acetylmuramoyl-L-alanyl-D-glutamyl-meso-2,6-diaminopimeloyl-D-alanyl-D-alanine -> Undecaprenyl-diphospho-N-acetylmuramoyl-L-alanyl-D-glutamyl-meso-2,6-diaminopimeloyl-D-alanyl-D-alanine + UMP in the cytosol. phospho-N-acetylmuramoyl-pentapeptide-transferase (meso-2,6-diaminopimelate) (EC 2.7.8.13), encoded by SAPM1_RS07500. MetaNetX MNXR4101.
- UDP-N-acetyl-alpha-D-glucosamine(2-) + Undecaprenyl-diphospho-N-acetylmuramoyl-L-alanyl-D-glutamyl-meso-2,6-diaminopimeloyl-D-alanyl-D-alanine -> H+ + Undecaprenyl-diphospho-N-acetylmuramoyl-(N-acetylglucosamine)-L-ala-D-glu-meso-2,6-diaminopimeloyl-D-ala-D-ala + UDP in the cytosol. UDP-N-acetylglucosamine-N-acetylmuramyl-(pentapeptide)pyrophosphoryl-undecaprenol N-acetylglucosamine transferase (EC 2.4.1.227), encoded by SAPM1_RS06265. MetaNetX MNXR55985.
- ATP + Ammonium + Undecaprenyl-diphospho-N-acetylmuramoyl-(N-acetylglucosamine)-L-ala-D-glu-meso-2,6-diaminopimeloyl-D-ala-D-ala -> ADP + H+ + phosphate + Undecaprenyl-diphospho-N-acetylmuramoyl-(N-acetylglucosamine)-L-alanyl-D-glutaminyl-meso-2,6-diaminopimeloyl-D-alanyl-D-alanine in the cytosol. glutamine synthetase (uaagmda) (EC 6.3.1.2), encoded by SAPM1_RS06855. MetaNetX MNXR83021.
- Peptidoglycan polymer (n-1 subunits) + H+ + Undecaprenyl-diphospho-N-acetylmuramoyl-(N-acetylglucosamine)-L-ala-D-glu-meso-2,6-diaminopimeloyl-D-ala-D-ala -> Peptidoglycan polymer (n subunits) + CO2 + Undecaprenyl diphosphate in the cytosol. Peptidoglycan subunit synthesis, encoded by SAPM1_RS02700 or SAPM1_RS06115. MetaNetX MNXR67415.
- H2O + Undecaprenyl diphosphate -> H+ + phosphate + Undecaprenyl phosphate in the cytosol. undecaprenyl-diphosphatase (EC 3.6.1.27), encoded by SAPM1_RS11170. MetaNetX MNXR55989.
- Peptidoglycan polymer (n-1 subunits) + Prenol-45n teichoic acid-glucose substituted <-> glycerol teichoic acid (n=45), linked, glucose substituted + Undecaprenyl phosphate in the cytosol. Teichoic acid glucose substituted export, encoded by (SAPM1_RS00510 or SAPM1_RS09130) and (SAPM1_RS09135 or SAPM1_RS00515). MetaNetX MNXR28653.
- Peptidoglycan polymer (n-1 subunits) + Prenol-45n teichoic acid <-> glycerol teichoic acid (n=45), linked, unsubstituted + Undecaprenyl phosphate in the cytosol. Teichoic acid unsubstituted export, encoded by (SAPM1_RS00515 or SAPM1_RS09135) and (SAPM1_RS00510 or SAPM1_RS09130). MetaNetX MNXR28652.
- Prenol-45n teichoic acid + 45 UDPglucose <-> 45 H+ + Prenol-45n teichoic acid-glucose substituted + 45 UDP in the cytosol. Polyglycerol-phosphate alpha-glucosyltransferase, encoded by SAPM1_RS15615 or SAPM1_RS12380 or SAPM1_RS12385. MetaNetX MNXR80491.
- Acetyl-CoA + D-Glucosamine 1-phosphate -> N-Acetyl-D-glucosamine 1-phosphate + CoA + H+ in the cytosol. glucosamine-1-phosphate N-acetyltransferase (EC 2.3.1.157), encoded by 1147034.3.2165_5_4.peg. MetaNetX MNXR2417.
- ATP + Ammonium + Undecaprenyl-diphospho-N-acetylmuramoyl-(N-acetylglucosamine)-L-alanyl-D-glutamyl-L-lysyl-D-alanyl-D-alanine -> ADP + H+ + phosphate + Undecaprenyl-diphospho-N-acetylmuramoyl-(N-acetylglucosamine)-L-alanyl-D-glutaminyl-L-lysyl-D-alanyl-D-alanine in the cytosol. glutamine synthetase (uaaAgld) (EC 6.3.1.2), encoded by SAPM1_RS06855. MetaNetX MNXR83019.
- Glycerol 3-phosphate + fa6coa,Iso-C16:0 CoA Isohexadecanoyl-CoA <-> 1-hexadecanoyl-sn-glycerol 3-phosphate + CoA in the cytosol. Hexadecanoyl(palmitoyl)-glycerol-3-phosphate O-acyltransferase, encoded by SAPM1_RS06580 and SAPM1_RS07255. MetaNetX MNXR80496.
- 1,2-Diisoheptadecanoyl-sn-glycerol + UDPglucose <-> H+ + Monoglucosyl-1,2 diisoheptadecanoylglycerol + UDP in the cytosol. isoheptadecanoyl-UDP-glucosyltransferase (monoglucosyl), encoded by SAPM1_RS12500. MetaNetX MNXR80528.
- Monoglucosyl-1,2 diisoheptadecanoylglycerol + UDPglucose <-> Diglucosyl-1,2 diisoheptadecanoylglycerol + H+ + UDP in the cytosol. isoheptadecanoyl-UDP-glucosyltransferase (diglucosyl), encoded by SAPM1_RS12500. MetaNetX MNXR80519.
- 24 CDPglycerol + Diglucosyl-1,2 diisoheptadecanoylglycerol <-> 24 CMP + 24 H+ + Isoheptadecanoyllipoteichoic acid (n=24), linked, unsubstituted in the cytosol. isoheptadecanoyl-lipoteichoic acid synthesis (n=24), linked, unsubstituted (EC 2.7.8.12), no gene assigned. MetaNetX MNXR28749.
- Isoheptadecanoyllipoteichoic acid (n=24), linked, unsubstituted + 24 UDPglucose <-> 24 H+ + Isoheptadecanoyllipoteichoic acid (n=24), linked, glucose substituted + 24 UDP in the cytosol. Isoheptadecanoyl-lipoteichoic acid synthesis n=24 linked glucose substituted, encoded by SAPM1_RS12385 or SAPM1_RS12380 or SAPM1_RS15615. MetaNetX MNXR80537.
- 24 D-alanine + 24 ATP + Isoheptadecanoyllipoteichoic acid (n=24), linked, unsubstituted -> 24 AMP + 24 H2O + Isoheptadecanoyllipoteichoic acid (n=24), linked, D-alanine substituted + 24 Diphosphate in the cytosol. Isoheptadecanoyl-lipoteichoic acid synthesis n=24 unlinked D-alanine substituted, encoded by SAPM1_RS03925. MetaNetX MNXR28776.
- Isoheptadecanoyllipoteichoic acid (n=24), linked, unsubstituted + 24 UDP-N-acetyl-alpha-D-glucosamine(2-) <-> 24 H+ + Isoheptadecanoyllipoteichoic acid (n=24), linked, N-acetyl-D-glucosamine + 24 UDP in the cytosol. isoheptadecanoyl-lipoteichoic acid synthesis (n=24), linked, N-acetylglucosamine substituted (EC 2.7.8.-), encoded by SAPM1_RS10855. MetaNetX MNXR67457.
- 1,2-Diisopentadecanoyl-sn-glycerol + UDPglucose <-> H+ + Monoglucosyl-1,2 diisopentadecanoylglycerol + UDP in the cytosol. isopentadecanoyl-UDP-glucosyltransferase (monoglucosyl), encoded by SAPM1_RS12500. MetaNetX MNXR80531.
- Monoglucosyl-1,2 diisopentadecanoylglycerol + UDPglucose <-> Diglucosyl-1,2 diisopentadecanoylglycerol + H+ + UDP in the cytosol. isopentadecanoyl-UDP-glucosyltransferase (diglucosyl), encoded by SAPM1_RS12500. MetaNetX MNXR80522.
- 1,2-Diisotetradecanoyl-sn-glycerol + UDPglucose <-> H+ + Monoglucosyl-1,2 diisotetradecanoylglycerol + UDP in the cytosol. isotetradecanoyl-UDP-glucosyltransferase (monoglucosyl), encoded by SAPM1_RS12500. MetaNetX MNXR80530.
- Monoglucosyl-1,2 diisotetradecanoylglycerol + UDPglucose <-> Diglucosyl-1,2 diisotetradecanoylglycerol + H+ + UDP in the cytosol. isotetradecanoyl-UDP-glucosyltransferase (diglucosyl), encoded by SAPM1_RS12500. MetaNetX MNXR80521.
- 1,2-Diisohexadecanoyl-sn-glycerol + UDPglucose <-> H+ + Monoglucosyl-1,2 diisohexadecanoylglycerol + UDP in the cytosol. isohexadecanoyl-UDP-glucosyltransferase (monoglucosyl), encoded by SAPM1_RS12500. MetaNetX MNXR80533.
- Monoglucosyl-1,2 diisohexadecanoylglycerol + UDPglucose <-> Diglucosyl-1,2 diisohexadecanoylglycerol + H+ + UDP in the cytosol. isohexadecanoyl-UDP-glucosyltransferase (diglucosyl), encoded by SAPM1_RS12500. MetaNetX MNXR80524.
- 1,2-Diacyl-sn-glycerol (ditetradecanoyl, n-C14:0) + UDPglucose <-> H+ + Monoglucosyl-1,2 dimyristoylglycerol + UDP in the cytosol. Myristoyl-UDP-glucosyltransferase monoglucosyl, encoded by SAPM1_RS12500. MetaNetX MNXR80526.
- Monoglucosyl-1,2 dimyristoylglycerol + UDPglucose <-> Diglucosyl-1,2 dimyristoylglycerol + H+ + UDP in the cytosol. Myristoyl-UDP-glucosyltransferase diglucosyl, encoded by SAPM1_RS12500. MetaNetX MNXR80517.
- D-Glucosamine 1-phosphate <-> D-Glucosamine 6-phosphate in the cytosol. phosphoglucosamine mutase (EC 5.4.2.10), encoded by 1147034.3.20_3.peg or 1147034.3.2568_3.peg. MetaNetX MNXR4183.
- 1,2-Diacyl-sn-glycerol (dihexadecanoyl, n-C16:0) + UDPglucose <-> H+ + Monoglucosyl-1,2 dipalmitoylglycerol + UDP in the cytosol. Palmitoyl-UDP-glucosyltransferase monoglucosyl, encoded by SAPM1_RS12500. MetaNetX MNXR80525.
- Monoglucosyl-1,2 dipalmitoylglycerol + UDPglucose <-> Diglucosyl-1,2 dipalmitoylglycerol + H+ + UDP in the cytosol. Palmitoyl-UDP-glucosyltransferase diglucosyl, encoded by SAPM1_RS12500. MetaNetX MNXR80516.
- Glycerol 3-phosphate + Stearoyl-CoA (n-C18:0CoA) -> 1-octadecanoyl-sn-glycerol 3-phosphate + CoA in the cytosol. Stearoyl-glycerol-3-phosphate O-acyltransferase, encoded by SAPM1_RS07255 and SAPM1_RS06580. MetaNetX MNXR92341.
- 1,2-Diacyl-sn-glycerol (dioctadecanoyl, n-C18:0) + UDPglucose -> H+ + Monoglucosyl-1,2 distearoylglycerol + UDP in the cytosol. Stearoyl-UDP-glucosyltransferase monoglucosyl, encoded by SAPM1_RS12500. MetaNetX MNXR94335.
- Monoglucosyl-1,2 distearoylglycerol + UDPglucose -> Diglucosyl-1,2 distearoylglycerol + H+ + UDP in the cytosol. Stearoyl-UDP-glucosyltransferase diglucosyl, encoded by SAPM1_RS12500. MetaNetX MNXR80518.
- 24 CDPglycerol + Diglucosyl-1,2 distearoylglycerol <-> 24 CMP + 24 H+ + Stearoyllipoteichoic acid (n=24), linked, unsubstituted in the cytosol. stearoyl-lipoteichoic acid synthesis (n=24), linked, unsubstituted (EC 2.7.8.12), no gene assigned. MetaNetX MNXR28748.
- Stearoyllipoteichoic acid (n=24), linked, unsubstituted + 24 UDPglucose <-> 24 H+ + Stearoyllipoteichoic acid (n=24), linked, glucose substituted + 24 UDP in the cytosol. Stearoyl-lipoteichoic acsd synthesis n=24 linked glucose substituted, encoded by SAPM1_RS12380 or SAPM1_RS15615 or SAPM1_RS12385. MetaNetX MNXR80536.
- 24 D-alanine + 24 ATP + Stearoyllipoteichoic acid (n=24), linked, unsubstituted -> 24 AMP + 24 H2O + 24 Diphosphate + Stearoyllipoteichoic acid (n=24), linked, D-alanine substituted in the cytosol. Stearoyl-lipoteichoic acid synthesis n=24 unlinked D-alanine substituted, encoded by SAPM1_RS03925. MetaNetX MNXR28775.
- Stearoyllipoteichoic acid (n=24), linked, unsubstituted + 24 UDP-N-acetyl-alpha-D-glucosamine(2-) <-> 24 H+ + Stearoyllipoteichoic acid (n=24), linked, N-acetyl-D-glucosamine + 24 UDP in the cytosol. stearoyl-lipoteichoic acid synthesis (n=24), linked, N-acetylglucosamine substituted (EC 2.7.8.-), encoded by SAPM1_RS10855. MetaNetX MNXR67456.
- Glycerol 3-phosphate + Tetradecanoyl-CoA (n-C14:0CoA) <-> 1-tetradecanoyl-sn-glycerol 3-phosphate + CoA in the cytosol. Tetradecanoyl-CoA(myristoyl)-glycerol-3-phosphate O-acyltransferase, encoded by SAPM1_RS07255 and SAPM1_RS06580. MetaNetX MNXR28660.
- 24 CDPglycerol + Diglucosyl-1,2 dianteisoheptadecanoylglycerol <-> Anteisoheptadecanoyllipoteichoic acid (n=24), linked, unsubstituted + 24 CMP + 24 H+ in the cytosol. anteisoheptadecanoyl-lipoteichoic acid synthesis (n=24), linked, unsubstituted (EC 2.7.8.12), no gene assigned. MetaNetX MNXR28750.
- Anteisoheptadecanoyllipoteichoic acid (n=24), linked, unsubstituted + 24 UDPglucose <-> Anteisoheptadecanoyllipoteichoic acid (n=24), linked, glucose substituted + 24 H+ + 24 UDP in the cytosol. Anteisoheptadecanoyl-lipoteichoic acid synthesis n=24 linked glucose substituted, encoded by SAPM1_RS12385 or SAPM1_RS15615 or SAPM1_RS12380. MetaNetX MNXR80538.
- Anteisoheptadecanoyllipoteichoic acid (n=24), linked, unsubstituted + 24 D-alanine + 24 ATP -> Anteisoheptadecanoyllipoteichoic acid (n=24), linked, D-alanine substituted + 24 AMP + 24 H2O + 24 Diphosphate in the cytosol. Anteisoheptadecanoyl-lipoteichoic acid synthesis n=24 unlinked D-alanine substituted, encoded by SAPM1_RS03925. MetaNetX MNXR28777.
- Anteisoheptadecanoyllipoteichoic acid (n=24), linked, unsubstituted + 24 UDP-N-acetyl-alpha-D-glucosamine(2-) <-> Anteisoheptadecanoyllipoteichoic acid (n=24), linked, N-acetyl-D-glucosamine + 24 H+ + 24 UDP in the cytosol. anteisoheptadecanoyl-lipoteichoic acid synthesis (n=24), linked, N-acetylglucosamine substituted (EC 2.7.8.-), encoded by SAPM1_RS10855. MetaNetX MNXR67458.
- Myristoyllipoteichoic acid (n=24), linked, unsubstituted + 24 UDPglucose <-> 24 H+ + Myristoyllipoteichoic acid (n=24), linked, glucose substituted + 24 UDP in the cytosol. Myristoyl-lipoteichoic acid synthesis n=24 linked glucose substituted, encoded by SAPM1_RS15615 or SAPM1_RS12380 or SAPM1_RS12385. MetaNetX MNXR80535.
- Palmitoyllipoteichoic acid (n=24), linked, unsubstituted + 24 UDPglucose <-> 24 H+ + Palmitoyllipoteichoic acid (n=24), linked, glucose substituted + 24 UDP in the cytosol. Palmitoyl-lipoteichoic acid synthesis n=24 linked glucose substituted, encoded by SAPM1_RS15615 or SAPM1_RS12380 or SAPM1_RS12385. MetaNetX MNXR80534.
- Anteisopentadecanoyllipoteichoic acid (n=24), linked, unsubstituted + 24 UDPglucose <-> Anteisopentadecanoyllipoteichoic acid (n=24), linked, glucose substituted + 24 H+ + 24 UDP in the cytosol. Anteisopentadecanoyl-lipoteichoic acid synthesis n=24 linked glucose substituted, encoded by SAPM1_RS12385 or SAPM1_RS15615 or SAPM1_RS12380. MetaNetX MNXR80541.
- Isotetradecanoyllipoteichoic acid (n=24), linked, unsubstituted + 24 UDPglucose <-> 24 H+ + Isotetradecanoyllipoteichoic acid (n=24), linked, glucose substituted + 24 UDP in the cytosol. Isotetradecanoyl-lipoteichoic acid synthesis n=24 linked glucose substituted, encoded by SAPM1_RS15615 or SAPM1_RS12380 or SAPM1_RS12385. MetaNetX MNXR80539.
- Isopentadecanoyllipoteichoic acid (n=24), linked, unsubstituted + 24 UDPglucose <-> 24 H+ + Isopentadecanoyllipoteichoic acid (n=24), linked, glucose substituted + 24 UDP in the cytosol. Isopentadecanoyl-lipoteichoic acid synthesis n=24 linked glucose substituted, encoded by SAPM1_RS12385 or SAPM1_RS15615 or SAPM1_RS12380. MetaNetX MNXR80540.
- Isohexadecanoyllipoteichoic acid (n=24), linked, unsubstituted + 24 UDPglucose <-> 24 H+ + Isohexadecanoyllipoteichoic acid (n=24), linked, glucose substituted + 24 UDP in the cytosol. Isohexadecanoyl-lipoteichoic acid synthesis n=24 linked glucose substituted, encoded by SAPM1_RS15615 or SAPM1_RS12380 or SAPM1_RS12385. MetaNetX MNXR80542.
- 24 D-alanine + 24 ATP + Myristoyllipoteichoic acid (n=24), linked, unsubstituted -> 24 AMP + 24 H2O + Myristoyllipoteichoic acid (n=24), linked, D-alanine substituted + 24 Diphosphate in the cytosol. Myristoyl-lipoteichoic acid synthesis n=24 unlinked D-alanine substituted, encoded by SAPM1_RS03925. MetaNetX MNXR94336.
- 24 D-alanine + 24 ATP + Palmitoyllipoteichoic acid (n=24), linked, unsubstituted -> 24 AMP + 24 H2O + Palmitoyllipoteichoic acid (n=24), linked, D-alanine substituted + 24 Diphosphate in the cytosol. Palmitoyl-lipoteichoic acid synthesis n=24 unlinked D-alanine substituted, encoded by SAPM1_RS03925. MetaNetX MNXR28773.
- Anteisopentadecanoyllipoteichoic acid (n=24), linked, unsubstituted + 24 D-alanine + 24 ATP -> Anteisopentadecanoyllipoteichoic acid (n=24), linked, D-alanine substituted + 24 AMP + 24 H2O + 24 Diphosphate in the cytosol. Anteisopentadecanoyl-lipoteichoic acid synthesis n=24 unlinked D-alanine substituted, encoded by SAPM1_RS03925. MetaNetX MNXR80543.
- 24 D-alanine + 24 ATP + Isotetradecanoyllipoteichoic acid (n=24), linked, unsubstituted -> 24 AMP + 24 H2O + Isotetradecanoyllipoteichoic acid (n=24), linked, D-alanine substituted + 24 Diphosphate in the cytosol. Isotetradecanoyl-lipoteichoic acid synthesis n=24 unlinked D-alanine substituted, encoded by SAPM1_RS03925. MetaNetX MNXR28778.
- 24 D-alanine + 24 ATP + Isopentadecanoyllipoteichoic acid (n=24), linked, unsubstituted -> 24 AMP + 24 H2O + Isopentadecanoyllipoteichoic acid (n=24), linked, D-alanine substituted + 24 Diphosphate in the cytosol. Isopentadecanoyl-lipoteichoic acid synthesis n=24 unlinked D-alanine substituted, encoded by SAPM1_RS03925. MetaNetX MNXR28779.
- 24 D-alanine + 24 ATP + Isohexadecanoyllipoteichoic acid (n=24), linked, unsubstituted -> 24 AMP + 24 H2O + Isohexadecanoyllipoteichoic acid (n=24), linked, D-alanine substituted + 24 Diphosphate in the cytosol. Isohexadecanoyl-lipoteichoic acid synthesis n=24 unlinked D-alanine substituted, encoded by SAPM1_RS03925. MetaNetX MNXR28781.
- Myristoyllipoteichoic acid (n=24), linked, unsubstituted + 24 UDP-N-acetyl-alpha-D-glucosamine(2-) <-> 24 H+ + Myristoyllipoteichoic acid (n=24), linked, N-acetyl-D-glucosamine + 24 UDP in the cytosol. myristoyl-lipoteichoic acid synthesis (n=24), linked, N-acetylglucosamine substituted (EC 2.7.8.-), encoded by SAPM1_RS10855. MetaNetX MNXR67455.
- Palmitoyllipoteichoic acid (n=24), linked, unsubstituted + 24 UDP-N-acetyl-alpha-D-glucosamine(2-) <-> 24 H+ + Palmitoyllipoteichoic acid (n=24), linked, N-acetyl-D-glucosamine + 24 UDP in the cytosol. palmitoyl-lipoteichoic acid synthesis (n=24), linked, N-acetylglucosamine substituted (EC 2.7.8.-), encoded by SAPM1_RS10855. MetaNetX MNXR67454.
- Anteisopentadecanoyllipoteichoic acid (n=24), linked, unsubstituted + 24 UDP-N-acetyl-alpha-D-glucosamine(2-) <-> Anteisopentadecanoyllipoteichoic acid (n=24), linked, N-acetyl-D-glucosamine + 24 H+ + 24 UDP in the cytosol. anteisopentadecanoyl-lipoteichoic acid synthesis (n=24), linked, N-acetylglucosamine substituted (EC 2.7.8.-), encoded by SAPM1_RS10855. MetaNetX MNXR67461.
- Isotetradecanoyllipoteichoic acid (n=24), linked, unsubstituted + 24 UDP-N-acetyl-alpha-D-glucosamine(2-) <-> 24 H+ + Isotetradecanoyllipoteichoic acid (n=24), linked, N-acetyl-D-glucosamine + 24 UDP in the cytosol. isotetradecanoyl-lipoteichoic acid synthesis (n=24), linked, N-acetylglucosamine substituted (EC 2.7.8.-), encoded by SAPM1_RS10855. MetaNetX MNXR67459.
- Isopentadecanoyllipoteichoic acid (n=24), linked, unsubstituted + 24 UDP-N-acetyl-alpha-D-glucosamine(2-) <-> 24 H+ + Isopentadecanoyllipoteichoic acid (n=24), linked, N-acetyl-D-glucosamine + 24 UDP in the cytosol. isopentadecanoyl-lipoteichoic acid synthesis (n=24), linked, N-acetylglucosamine substituted (EC 2.7.8.-), encoded by SAPM1_RS10855. MetaNetX MNXR67460.
- Isohexadecanoyllipoteichoic acid (n=24), linked, unsubstituted + 24 UDP-N-acetyl-alpha-D-glucosamine(2-) <-> 24 H+ + Isohexadecanoyllipoteichoic acid (n=24), linked, N-acetyl-D-glucosamine + 24 UDP in the cytosol. isohexadecanoyl-lipoteichoic acid synthesis (n=24), linked, N-acetylglucosamine substituted (EC 2.7.8.-), encoded by SAPM1_RS10855. MetaNetX MNXR67462.
- H+ + NADPH + UDP-N-acetyl-3-O-(1-carboxyvinyl)-D-glucosamine -> NADP+ + UDP-N-acetylmuramate in the cytosol. UDP-N-acetylenolpyruvoylglucosamine reductase (EC 1.1.1.158), encoded by SAPM1_RS10900. MetaNetX MNXR55988.
- L-alanine + ATP + UDP-N-acetylmuramate -> ADP + H+ + phosphate + UDP-N-acetylmuramoyl-L-alanine in the cytosol. UDP-N-acetylmuramoyl-L-alanine synthetase (EC 6.3.2.8), encoded by SAPM1_RS02755. MetaNetX MNXR55986.
- ATP + D-Glutamate + UDP-N-acetylmuramoyl-L-alanine -> ADP + H+ + phosphate + UDP-N-acetylmuramoyl-L-alanyl-D-glutamate in the cytosol. UDP-N-acetylmuramoyl-L-alanyl-D-glutamate synthetase (EC 6.3.2.9), encoded by SAPM1_RS07495. MetaNetX MNXR5205.
- meso-2,6-Diaminoheptanedioate + ATP + UDP-N-acetylmuramoyl-L-alanyl-D-glutamate -> ADP + H+ + phosphate + UDP-N-acetylmuramoyl-L-alanyl-D-gamma-glutamyl-meso-2,6-diaminopimelate in the cytosol. UDP-N-acetylmuramoyl-L-alanyl-D-glutamyl-meso-2,6-diaminopimelate synthetase (EC 6.3.2.13), no gene assigned. MetaNetX MNXR5186.
- D-Alanyl-D-alanine + ATP + UDP-N-acetylmuramoyl-L-alanyl-D-gamma-glutamyl-meso-2,6-diaminopimelate -> ADP + H+ + phosphate + UDP-N-acetylmuramoyl-L-alanyl-D-glutamyl-meso-2,6-diaminopimeloyl-D-alanyl-D-alanine in the cytosol. UDP-N-acetylmuramoyl-L-alanyl-D-glutamyl-meso-2,6-diaminopimeloyl-D-alanyl-D-alanine synthetase (EC 6.3.2.15), no gene assigned. MetaNetX MNXR5251.
- Farnesyl diphosphate + 8 Isopentenyl diphosphate -> 8 Diphosphate + Undecaprenyl diphosphate in the cytosol. Undecaprenyl diphosphate synthase (EC 2.5.1.31), encoded by SAPM1_RS07100. MetaNetX MNXR55990.
- 2-Octaprenyl-6-methoxy-1,4-benzoquinone + S-Adenosyl-L-methionine -> 2-Octaprenyl-3-methyl-6-methoxy-1,4-benzoquinone + S-Adenosyl-L-homocysteine + H+ in the cytosol. URFGTT (EC 2.1.1.-), encoded by 1147034.3.1126_13.peg. MetaNetX MNXR56039.

Genes: SAPM1_RS10855, SAPM1_RS03925, SAPM1_RS03940, SAPM1_RS03930, SAPM1_RS03935, SAPM1_RS09125, 1147034.3.2165_5_4.peg, SAPM1_RS06855, SAPM1_RS06580, SAPM1_RS07255, SAPM1_RS12500, SAPM1_RS07500, SAPM1_RS02700, SAPM1_RS06115, 1147034.3.20_3.peg, 1147034.3.2568_3.peg, SAPM1_RS15615, SAPM1_RS12380, SAPM1_RS12385, SAPM1_RS09130, SAPM1_RS00510, SAPM1_RS09135, SAPM1_RS00515, SAPM1_RS12590, SAPM1_RS06265, SAPM1_RS07495, SAPM1_RS02755, SAPM1_RS10900, SAPM1_RS11170, SAPM1_RS07100, 1147034.3.1126_13.peg